One subsystem of lane122s000519_bin.1.s (franciscozorrilla/soil_auxo), a genome-scale metabolic model of an organism or community that the file does not name: 5 reactions and 6 genes.
The model file names no subsystems; reactions are grouped by the subsystem or pathway that their identifiers have in BiGG, VMH, KEGG or MetaCyc, so a group may be only a fragment of its pathway.

reaction | equation | compartment | EC | gene rule | PMID
Isocitrate lyase | Isocitrate => Glyoxylate + Succinate | cytosol | 4.1.3.1 | NODE_38_length_32384_cov_11_490977_27 | -
Malate synthase | Acetyl-CoA + Glyoxylate + H2O => CoA + H+ + L-Malate | cytosol | 2.3.3.9 | NODE_38_length_32384_cov_11_490977_26 | -
Malic enzyme (NADP) | L-Malate + NADP+ => CO2 + NADPH + Pyruvate | cytosol | 1.1.1.40 | NODE_38_length_32384_cov_11_490977_19 | -
Inorganic diphosphatase | H2O + Diphosphate => H+ + 2 Phosphate | cytosol | 3.6.1.1 | NODE_23_length_62035_cov_11_258207_43 or NODE_38_length_32384_cov_11_490977_13 | -
Phosphoenolpyruvate carboxykinase | ATP + Oxaloacetate => ADP + CO2 + Phosphoenolpyruvate | cytosol | 4.1.1.49 | NODE_6_length_138939_cov_13_288711_111 | -

Subsystem: Anaplerotic Reactions